Path2Models BMID000000142649: Porphyrin and chlorophyll metabolism
Organism: Enterococcus faecalis (strain ATCC 47077 / OG1RF)
3 reactions and 2 genes.
The model assigns no subsystems; reactions are grouped by the KEGG pathway of their KEGG reaction, so a group may be only a fragment of its pathway. Arrows are two-way because the pipeline did not curate directions.

1. L-glutamate:tRNA(Glu) ligase (AMP-forming) (MNXR48752_i), EC 6.1.1.17, 6.1.1.24
   ATP + L-glutamate + tRNA(Glu) ⇌ diphosphate(3-) + AMP + L-glutamyl-tRNA(Glu)  (intracellular)
   Genes: OG1RF_10042
   KEGG R05578

2. Coproporphyrinogen:oxygen oxidoreductase(decarboxylating) (MNXR1272_i), EC 1.3.3.3
   2 H(+) + dioxygen + coproporphyrinogen III(4-) ⇌ 2 CO(2) + 2 H2O + protoporphyrinogen(2-)  (intracellular)
   Genes: OG1RF_11075
   KEGG R03220

3. coproporphyrinogen-III:S-adenosyl-L-methionine oxidoreductase(decarboxylating) (MNXR1273_i), EC 1.3.99.22
   2 CO(2) + 2 5'-deoxyadenosine + protoporphyrinogen(2-) + 2 L-methionine zwitterion ⇌ 2 S-adenosyl-L-methionine + coproporphyrinogen III(4-)  (intracellular)
   Genes: OG1RF_11075
   KEGG R06895

Genes: OG1RF_10042, OG1RF_11075